Path2Models BMID000000142492: Linoleic acid metabolism
Organism: Mycobacterium smegmatis (strain ATCC 700084 / mc(2)155)
1 reaction and 1 gene.
The model assigns no subsystems; reactions are grouped by the KEGG pathway of their KEGG reaction, so a group may be only a fragment of its pathway. Arrows are two-way because the pipeline did not curate directions.

- 2 H2O + gamma-linolenate + an oxidized electron acceptor <=> AH2 + linoleate + dioxygen in the intracellular. Linoleoyl-CoA,hydrogen-donor:oxygen oxidoreductase (EC 1.14.19.-, 1.14.19.3), encoded by MSMEI_1846.